L-valine degradation II in Stanieria cyanosphaera
Subsystem of Stanieria-Cyanosphaera (paromita98/RECONSTRUCTION-OF-GENOME-SCALE-METABOLIC-MODEL), a genome-scale metabolic model of Stanieria cyanosphaera. It holds 21 reactions and 4 genes.

- NAD + Ethanol ⇌ H+ + NADH + Acetaldehyde in the cytosol. Ethanol:NAD+ oxidoreductase (EC 1.1.1.1), encoded by NC_019748_1_3754520_3757081 or NC_019748_1_3991164_3990058. KEGG R00754; MetaNetX MNXR95725.
- NAD + Glycerol ⇌ H+ + NADH + D-Glyceraldehyde in the cytosol. Glycerol:NAD+ oxidoreductase (EC 1.1.1.1), encoded by NC_019748_1_3754520_3757081 or NC_019748_1_3991164_3990058 or NC_019748_1_95174_94347. KEGG R01036; MetaNetX MNXR95709.
- 2-Oxoglutarate + L-Leucine ⇌ L-Glutamate + 4MOP in the cytosol. L-Leucine:2-oxoglutarate aminotransferase (EC 2.6.1.42), encoded by NC_019748_1_2667299_2668189. KEGG R01090; MetaNetX MNXR96229.
- 2-Oxoglutarate + L-Valine ⇌ L-Glutamate + 3-Methyl-2-oxobutanoate in the cytosol. L-Valine:2-oxoglutarate aminotransferase (EC 2.6.1.42), encoded by NC_019748_1_2667299_2668189. KEGG R01214; MetaNetX MNXR96230.
- 2-Oxoglutarate + L-Isoleucine ⇌ L-Glutamate + 3MOP in the cytosol. L-Isoleucine:2-oxoglutarate aminotransferase (EC 2.6.1.42), encoded by NC_019748_1_2667299_2668189. KEGG R02199; MetaNetX MNXR96228.
- H+ + 3MOP → CO2 + 2-Methylbutanal in the cytosol. (3S)-3-Methyl-2-oxopentanoate carboxy-lyase (EC 4.1.1.72), no gene assigned. KEGG R03894; MetaNetX MNXR94925.
- NAD + Retinol ⇌ H+ + NADH + Retinal in the cytosol. Retinol:NAD+ oxidoreductase (EC 1.1.1.1), encoded by NC_019748_1_3754520_3757081 or NC_019748_1_3991164_3990058. KEGG R02124; MetaNetX MNXR103439.
- H+ + NADH + Propanal ⇌ NAD + Optal in the cytosol. Propane-1,3-diol:NAD+ 1-oxidoreductase (EC 1.1.1.1), encoded by NC_019748_1_3754520_3757081 or NC_019748_1_3991164_3990058. KEGG R02377; MetaNetX MNXR95727.
- NAD + 2-phenylethanol ⇌ H+ + NADH + alpha-Tolualdehyde in the cytosol. Phenylethylalcohol:NAD+ oxidoreductase (EC 1.1.1.1), encoded by NC_019748_1_3754520_3757081 or NC_019748_1_3991164_3990058. KEGG R02611; MetaNetX MNXR95722.
- NAD + Tyrosol ⇌ H+ + NADH + 4-Hydroxyphenylacetaldehyde in the cytosol. 4-Hydroxyphenylethanol:NAD+ oxidoreductase (EC 1.1.1.1), encoded by NC_019748_1_3754520_3757081 or NC_019748_1_3991164_3990058. KEGG R04304; MetaNetX MNXR108795.
- NAD + 5beta-Cholestane-3alpha,7alpha,26-triol ⇌ H+ + NADH + 3alpha,7alpha-Dihydroxy-5beta-cholestan-26-al in the cytosol. rxn03282 (EC 1.1.1.1), encoded by NC_019748_1_3754520_3757081 or NC_019748_1_3991164_3990058. KEGG R04805; MetaNetX MNXR109129.
- NAD + 3,4-Dihydroxyphenylethyleneglycol ⇌ H+ + NADH + 3,4-Dihydroxymandelaldehyde in the cytosol. 3,4-Dihydroxyphenylethyleneglycol:NAD+ oxidoreductase (EC 1.1.1.1), encoded by NC_019748_1_3754520_3757081 or NC_019748_1_3991164_3990058. KEGG R04880; MetaNetX MNXR94833.
- NAD + Isoamyl alcohol ⇌ H+ + NADH + 3-Methylbutanal in the cytosol. 3-Methylbutanol:NAD(P) oxidoreductase (EC 1.1.1.1), encoded by NC_019748_1_3754520_3757081 or NC_019748_1_3991164_3990058. MetaNetX MNXR95720.
- NAD + 1-Naphthalenemethanol ⇌ H+ + NADH + 1-Naphthaldehyde in the cytosol. 1-hydroxymethylnaphthalene:NAD+ oxidoreductase (EC 1.1.1.1), encoded by NC_019748_1_3754520_3757081 or NC_019748_1_3991164_3990058. KEGG R06917; MetaNetX MNXR110642.
- NAD + (2-Naphthyl)methanol ⇌ H+ + NADH + 2-Naphthaldehyde in the cytosol. (2-naphthyl)methanol:NAD+ oxidoreductase (EC 1.1.1.1), encoded by NC_019748_1_3754520_3757081 or NC_019748_1_3991164_3990058. KEGG R06927; MetaNetX MNXR110652.
- H+ + NADH + Chloral hydrate → H2O + NAD + Trichloroethanol in the cytosol. Trichloroethanol:NAD+ oxidoreductase (EC 1.1.1.1), encoded by NC_019748_1_3754520_3757081 or NC_019748_1_3991164_3990058. KEGG R07105; MetaNetX MNXR110813.
- H+ + NADH + Aldophosphamide ⇌ NAD + Alcophosphamide in the cytosol. alcophosphamide:NAD+ oxidoreductase (EC 1.1.1.1), encoded by NC_019748_1_3754520_3757081 or NC_019748_1_3991164_3990058. KEGG R08281; MetaNetX MNXR111836.
- NAD + 2-Phenyl-1,3-propanediol monocarbamate ⇌ H+ + NADH + 3-Carbamoyl-2-phenylpropionaldehyde in the cytosol. 2-phenyl-1,3-propanediol monocarbamate:NAD+ oxidoreductase (EC 1.1.1.1), encoded by NC_019748_1_3754520_3757081 or NC_019748_1_3991164_3990058. KEGG R08306; MetaNetX MNXR111858.
- NAD + 4-Hydroxy-5-phenyltetrahydro-1,3-oxazin-2-one ⇌ H+ + NADH + 5-Phenyl-1,3-oxazinane-2,4-dione in the cytosol. 4-hydroxy-5-phenyltetrahydro-1,3-oxazin-2-one:NAD+ oxidoreductase (EC 1.1.1.1), encoded by NC_019748_1_3754520_3757081 or NC_019748_1_3991164_3990058. KEGG R08310; MetaNetX MNXR111862.
- NAD + trans-3-Chloro-2-propene-1-ol ⇌ H+ + NADH + 3-Chloroallyl aldehyde in the cytosol. trans-3-Chloro-2-propene-1-ol:NAD+ oxidoreductase (EC 1.1.1.1), encoded by NC_019748_1_3754520_3757081 or NC_019748_1_3991164_3990058. KEGG R05233; MetaNetX MNXR109409.
- NAD + cis-3-Chloro-2-propene-1-ol ⇌ H+ + NADH + cis-3-Chloroallyl aldehyde in the cytosol. cis-3-Chloro-2-propene-1-ol:NAD+ oxidoreductase (EC 1.1.1.1), encoded by NC_019748_1_3754520_3757081 or NC_019748_1_3991164_3990058. KEGG R05234; MetaNetX MNXR109410.

Genes: NC_019748_1_3754520_3757081, NC_019748_1_3991164_3990058, NC_019748_1_95174_94347, NC_019748_1_2667299_2668189